AGORA2 Clostridium botulinum F str Langeland: Transport, extracellular (part 2 of 2)
Organism: Clostridium botulinum F str Langeland
181 reactions and 174 genes.

86. Glycyl-L-tyrosine transport via ABC system (GLYTYRabc)
   ATP [cytosol] + Glycyl-L-tyrosine [extracellular space] + H2O [cytosol] => ADP [cytosol] + Glycyl-L-tyrosine [cytosol] + H+ [cytosol] + phosphate [cytosol]
   Genes: (CLI_RS07090 or CLI_RS15705) or (CLI_RS06350 or CLI_RS07080 or CLI_RS15715) or (CLI_RS07085 or CLI_RS15710) or CLI_RS04305 or (CLI_RS15725 or CLI_RS07070 or CLI_RS06360 or CLI_RS16710)

87. glycine transport in via proton symport (GLYt2)
   Glycine [extracellular space] + H+ [extracellular space] => Glycine [cytosol] + H+ [cytosol]

88. glycine reversible transport via sodium symport (GLYt4r)
   Glycine [extracellular space] + Sodium [extracellular space] <=> Glycine [cytosol] + Sodium [cytosol]
   Genes: CLI_RS12890 or CLI_RS12895 or CLI_RS06710 or CLI_RS05775 or CLI_RS05770 or CLI_RS14455

89. oxidized glutathione irreversible uniport (GTHOXti3)
   Oxidized glutathione [extracellular space] => Oxidized glutathione [cytosol]

90. H2O Transport via Diffusion (H2Ot)
   H2O [extracellular space] <=> H2O [cytosol]

91. hydrogen transport (H2td)
   Hydrogen [cytosol] <=> Hydrogen [extracellular space]

92. Heme transport via ABC system (HEMEti), EC 3.6.3.41
   ATP [cytosol] + H2O [cytosol] + Protoheme [extracellular space] => ADP [cytosol] + H+ [cytosol] + Protoheme [cytosol] + phosphate [cytosol]

93. hexanesulfonate transport via ABC system (HEXSabc)
   ATP [cytosol] + H2O [cytosol] + hexanesulfonate [extracellular space] => ADP [cytosol] + H+ [cytosol] + hexanesulfonate [cytosol] + phosphate [cytosol]
   Genes: CLI_RS07140 and CLI_RS16560 and unknown gene

94. Mercury (Hg+2) ABC transporter (HG2abc)
   ATP [cytosol] + H2O [cytosol] + Hg2+ [cytosol] => ADP [cytosol] + H+ [cytosol] + Hg2+ [extracellular space] + phosphate [cytosol]
   Genes: CLI_RS10510 or CLI_RS06765 or CLI_RS06755

95. L-histidine reversible transport via proton symport (HISt2r)
   H+ [extracellular space] + L-histidine [extracellular space] <=> H+ [cytosol] + L-histidine [cytosol]

96. Hydroxymethylpyrimidine transport via ABC (HMPyrABC)
   4-Amino-5-hydroxymethyl-2-methylpyrimidine [extracellular space] + ATP [cytosol] + H2O [cytosol] => 4-Amino-5-hydroxymethyl-2-methylpyrimidine [cytosol] + ADP [cytosol] + H+ [cytosol] + phosphate [cytosol]
   Genes: 441772.13.1953_28.peg or 441772.13.1954_29.peg or 441772.13.1955_26.peg

97. Hypoxanthine Transport (HYXNt)
   Hypoxanthine [extracellular space] <=> Hypoxanthine [cytosol]
   Genes: CLI_RS14450 or CLI_RS16310

98. L-isoleucine transport via ABC system (ILEabc)
   ATP [cytosol] + H2O [cytosol] + L-isoleucine [extracellular space] => ADP [cytosol] + H+ [cytosol] + L-isoleucine [cytosol] + phosphate [cytosol]
   Genes: 441772.13.463_22.peg or 441772.13.464_23.peg or 441772.13.465_26.peg or 441772.13.466_25.peg or 441772.13.467_24.peg

99. L-isoleucine reversible transport via proton symport (ILEt2r)
   H+ [extracellular space] + L-isoleucine [extracellular space] <=> H+ [cytosol] + L-isoleucine [cytosol]
   Genes: CLI_RS16855 or CLI_RS16810 or CLI_RS04295 or CLI_RS04300 or CLI_RS10960

100. Transport of L-Isoleucine  via Sodium Symport (ILEt4)
   L-isoleucine [extracellular space] + Sodium [extracellular space] => L-isoleucine [cytosol] + Sodium [cytosol]
   Genes: 441772.13.821_27.peg or 441772.13.822_27.peg

101. Indole-3-acetate transport in via proton symport reversible (IND3ACt2r)
   H+ [extracellular space] + indole-3-acetate [extracellular space] <=> H+ [cytosol] + indole-3-acetate [cytosol]

102. Indole-3-pyruvate decarboxylase (INDPYRD), EC 4.1.1.43, 4.1.1.74
   H+ + Indolepyruvate <=> CO2 + indol-3-ylacetaldehyde  (cytosol)
   Genes: CLI_RS01385

103. isethionate transport via ABC system (ISETACabc)
   ATP [cytosol] + H2O [cytosol] + Isethionic acid [extracellular space] => ADP [cytosol] + H+ [cytosol] + Isethionic acid [cytosol] + phosphate [cytosol]
   Genes: unknown gene and CLI_RS07140 and CLI_RS16560

104. L-cysteate transport via ABC system (LCYSTabc)
   L-cysteate(1-) [extracellular space] + ATP [cytosol] + H2O [cytosol] => L-cysteate(1-) [cytosol] + ADP [cytosol] + H+ [cytosol] + phosphate [cytosol]
   Genes: unknown gene and CLI_RS07140 and CLI_RS16560

105. L-leucine transport via ABC system (LEUabc)
   ATP [cytosol] + H2O [cytosol] + L-leucine [extracellular space] => ADP [cytosol] + H+ [cytosol] + L-leucine [cytosol] + phosphate [cytosol]
   Genes: 441772.13.463_22.peg or 441772.13.464_23.peg or 441772.13.465_26.peg or 441772.13.466_25.peg or 441772.13.467_24.peg

106. L-leucine reversible transport via proton symport (LEUt2r)
   H+ [extracellular space] + L-leucine [extracellular space] <=> H+ [cytosol] + L-leucine [cytosol]
   Genes: CLI_RS04300 or CLI_RS10960 or CLI_RS16810 or CLI_RS04295 or CLI_RS16855

107. Transport of L-Leucine via Sodium Symport (LEUt4)
   L-leucine [extracellular space] + Sodium [extracellular space] => L-leucine [cytosol] + Sodium [cytosol]
   Genes: 441772.13.821_27.peg or 441772.13.822_27.peg

108. L-Lactate Reversible Transport via Proton Symport (L_LACt2r)
   H+ [extracellular space] + L-lactate [extracellular space] <=> H+ [cytosol] + L-lactate [cytosol]
   Genes: CLI_RS05255

109. maltose transport via ABC system (MALTabc), EC 3.6.3.19
   ATP [cytosol] + H2O [cytosol] + Maltose [extracellular space] => ADP [cytosol] + H+ [cytosol] + Maltose [cytosol] + phosphate [cytosol]

110. maltose transport via PEP:Pyr PTS (MALTpts)
   Maltose [extracellular space] + Phosphoenolpyruvate [cytosol] => Maltose 6-phosphate [cytosol] + Pyruvate [cytosol]
   Genes: CLI_RS17625 and unknown gene and (CLI_RS01660 or CLI_RS01560 or CLI_RS08240 or CLI_RS01605) and (CLI_RS01560 or CLI_RS01660 or CLI_RS01605 or CLI_RS08240)

111. mannose transport via ABC transporter (MANabc)
   ATP [cytosol] + H2O [cytosol] + D-Mannose [extracellular space] => ADP [cytosol] + H+ [cytosol] + D-Mannose [cytosol] + phosphate [cytosol]

112. D-mannose transport via PEP:Pyr PTS (MANpts)
   D-Mannose [extracellular space] + Phosphoenolpyruvate [cytosol] => D-Mannose 6-phosphate [cytosol] + Pyruvate [cytosol]
   Genes: unknown gene and CLI_RS17625 and unknown genes

113. L-methionyl-L-alanine transport via ABC system (METALAabc)
   ATP [cytosol] + H2O [cytosol] + L-methionyl-L-alanine [extracellular space] => ADP [cytosol] + H+ [cytosol] + L-methionyl-L-alanine [cytosol] + phosphate [cytosol]
   Genes: (CLI_RS15705 or CLI_RS07090) or (CLI_RS07080 or CLI_RS15715 or CLI_RS06350) or (CLI_RS15710 or CLI_RS07085) or CLI_RS04305 or (CLI_RS15725 or CLI_RS07070 or CLI_RS16710 or CLI_RS06360)

114. D-methionine transport via ABC system (METDabc)
   ATP [cytosol] + H2O [cytosol] + D-Methionine [extracellular space] => ADP [cytosol] + H+ [cytosol] + D-Methionine [cytosol] + phosphate [cytosol]
   Genes: (CLI_RS07720 or CLI_RS05695 or CLI_RS05700) and unknown gene and (CLI_RS07715 or CLI_RS05690)

115. L-methionine S-oxide transport via ABC system (METSOX1abc)
   ATP [cytosol] + H2O [cytosol] + L-Methionine Sulfoxide [extracellular space] => ADP [cytosol] + H+ [cytosol] + L-Methionine Sulfoxide [cytosol] + phosphate [cytosol]
   Genes: unknown gene and (CLI_RS05700 or CLI_RS05695 or CLI_RS07720) and (CLI_RS07715 or CLI_RS05690)

116. L-methionine R-oxide transport via ABC system (METSOX2abc)
   ATP [cytosol] + H2O [cytosol] + L-methionine-R-sulfoxide [extracellular space] => ADP [cytosol] + H+ [cytosol] + L-methionine-R-sulfoxide [cytosol] + phosphate [cytosol]
   Genes: (CLI_RS05690 or CLI_RS07715) and unknown gene and (CLI_RS05700 or CLI_RS05695 or CLI_RS07720)

117. L-methionine transport via ABC system (METabc)
   ATP [cytosol] + H2O [cytosol] + L-methionine [extracellular space] => ADP [cytosol] + H+ [cytosol] + L-methionine [cytosol] + phosphate [cytosol]
   Genes: 441772.13.1095_23.peg or 441772.13.1096_24.peg or 441772.13.1097_25.peg or 441772.13.1098_25.peg or 441772.13.1165_23.peg or 441772.13.1498_23.peg or 441772.13.1499_24.peg or 441772.13.1500_25.peg or 441772.13.665_23.peg

118. L-methionine reversible transport via proton symport (METt2r)
   H+ [extracellular space] + L-methionine [extracellular space] <=> H+ [cytosol] + L-methionine [cytosol]
   Genes: 441772.13.1491.peg or 441772.13.3462.peg

119. Menaquinone secretion (menaquinone 7) (MK7te)
   Menaquinone 7 [extracellular space] => Menaquinone 7 [cytosol]

120. mannitol transport via PEP:Pyr PTS (MNLpts)
   D-Mannitol [extracellular space] + Phosphoenolpyruvate [cytosol] => D-Mannitol 1-phosphate [cytosol] + Pyruvate [cytosol]
   Genes: unknown gene and CLI_RS17625 and unknown genes

121. manganese transport in via proton symport (MNt2)
   H+ [extracellular space] + Mn2+ [extracellular space] => H+ [cytosol] + Mn2+ [cytosol]

122. MOPS transport via ABC system (MOPSabc)
   ATP [cytosol] + H2O [cytosol] + 3-(n-Morpholino)Propanesulfonic Acid [extracellular space] => ADP [cytosol] + H+ [cytosol] + 3-(n-Morpholino)Propanesulfonic Acid [cytosol] + phosphate [cytosol]
   Genes: CLI_RS07140 and CLI_RS16560 and unknown gene

123. methanesulfonate transport via ABC system (periplasm) (MSO3abc)
   ATP [cytosol] + H2O [cytosol] + methanesulfonate [extracellular space] => ADP [cytosol] + H+ [cytosol] + methanesulfonate [cytosol] + phosphate [cytosol]
   Genes: CLI_RS16560 and CLI_RS07140 and unknown gene

124. Nicotinic acid transport in via ABC transporter (NACabc)
   ATP [cytosol] + H2O [cytosol] + Nicotinate [extracellular space] => ADP [cytosol] + H+ [cytosol] + Nicotinate [cytosol] + phosphate [cytosol]
   Genes: 441772.13.2596.peg

125. Sodium Proton Antiporter (H:Na Is 1:1) (NAt3_1)
   H+ [extracellular space] + Sodium [cytosol] <=> H+ [cytosol] + Sodium [extracellular space]
   Genes: CLI_RS02010 or CLI_RS02350 or (unknown gene and CLI_RS02350)

126. Transport of Ammonium ion (NH4tb), EC 3.2.1.18
   Ammonium [extracellular space] <=> Ammonium [cytosol]

127. nitrite transport in via proton symport, reversible (NO2t2r)
   H+ [extracellular space] + Nitrite [extracellular space] <=> H+ [cytosol] + Nitrite [cytosol]
   Genes: 441772.13.969.peg

128. O2 transport in via diffusion (O2t5i)
   O2 [extracellular space] => O2 [cytosol]

129. Octadecanoate transport via proton symport (OCDCAt2)
   H+ [extracellular space] + octadecanoate (n-C18:0) [extracellular space] => H+ [cytosol] + octadecanoate (n-C18:0) [cytosol]

130. phenylacetate transport in via proton symporter (PACt2r)
   H+ [extracellular space] + phenylacetate [extracellular space] <=> H+ [cytosol] + phenylacetate [cytosol]

131. Lead (Pb+2) ABC transporter (PBt)
   ATP [cytosol] + H2O [cytosol] + Lead [cytosol] => ADP [cytosol] + H+ [cytosol] + Lead [extracellular space] + phosphate [cytosol]
   Genes: CLI_RS06755 or CLI_RS06765 or CLI_RS10510

132. p-cresol transport via proton symport (PCRESOLt2r)
   H+ [extracellular space] + p-Cresol [extracellular space] <=> H+ [cytosol] + p-Cresol [cytosol]

133. L-phenylalanine reversible transport via proton symport (PHEt2r)
   H+ [extracellular space] + L-phenylalanine [extracellular space] <=> H+ [cytosol] + L-phenylalanine [cytosol]

134. phosphate transport via ABC system (PIabc), EC 3.6.3.27
   ATP [cytosol] + H2O [cytosol] + phosphate [extracellular space] => ADP [cytosol] + H+ [cytosol] + 2 phosphate [cytosol]
   Genes: (CLI_RS12640 or CLI_RS02140) and (CLI_RS02135 or CLI_RS12645) and (CLI_RS02145 or CLI_RS12635) and (CLI_RS02150 or CLI_RS12630)

135. PIt7ir
   3 Sodium [extracellular space] + phosphate [extracellular space] => 3 Sodium [cytosol] + phosphate [cytosol]
   Genes: CLI_RS17655

136. Pantothenate transport via ECF transporter (PNTOabc)
   ATP [cytosol] + H2O [cytosol] + (R)-Pantothenate [extracellular space] => ADP [cytosol] + H+ [cytosol] + phosphate [cytosol] + (R)-Pantothenate [cytosol]

137. L-proline transport via ABC system (PROabc)
   ATP [cytosol] + H2O [cytosol] + L-proline [extracellular space] => ADP [cytosol] + H+ [cytosol] + phosphate [cytosol] + L-proline [cytosol]
   Genes: CLI_RS08395

138. L-Proline Reversible Transport via Proton Symport (PROt2r)
   H+ [extracellular space] + L-proline [extracellular space] <=> H+ [cytosol] + L-proline [cytosol]

139. Putrescine-ABC transport (PTRCabc), EC 3.6.3.31
   ATP [cytosol] + H2O [cytosol] + Putrescine [extracellular space] => ADP [cytosol] + H+ [cytosol] + phosphate [cytosol] + Putrescine [cytosol]
   Genes: unknown genes and CLI_RS03035 and (CLI_RS03030 or CLI_RS05815) and unknown gene and CLI_RS03040 and unknown gene

140. Pyridoxamine transport via ECF transporter (PYDAMabc)
   ATP [cytosol] + H2O [cytosol] + Pyridoxamine [extracellular space] => ADP [cytosol] + H+ [cytosol] + phosphate [cytosol] + Pyridoxamine [cytosol]

141. Pyridoxine transport via ECF transporter (PYDXNabc)
   ATP [cytosol] + H2O [cytosol] + Pyridoxine [extracellular space] => ADP [cytosol] + H+ [cytosol] + phosphate [cytosol] + Pyridoxine [cytosol]
   Genes: 441772.13.3373_18.peg

142. riboflavin transport in via proton symport (RIBFLVt2)
   H+ [extracellular space] + Riboflavin [extracellular space] => H+ [cytosol] + Riboflavin [cytosol]
   Genes: CLI_RS01045

143. Postulated Transport Reaction (r1106)
   Riboflavin [extracellular space] <=> Riboflavin [cytosol]
   Genes: 441772.13.644.peg

144. Riboflavin Transport (ATP Dependent) (RIBFLVt3)
   ATP [cytosol] + H2O [cytosol] + Riboflavin [extracellular space] => ADP [cytosol] + H+ [cytosol] + phosphate [cytosol] + Riboflavin [cytosol]
   Genes: 441772.13.169.peg

145. salicin transport via PEP:Pyr PTS (SALCpts)
   Phosphoenolpyruvate [cytosol] + Salicin [extracellular space] => Pyruvate [cytosol] + Salicin 6-phosphate [cytosol]
   Genes: unknown gene and (CLI_RS14185 or CLI_RS04635 or CLI_RS03495) and CLI_RS17625 and (CLI_RS14185 or CLI_RS04635 or CLI_RS03495) and (CLI_RS04635 or CLI_RS14185 or CLI_RS03495)

146. D sorbitol transport via PEPPyr PTS (SBTpts)
   Phosphoenolpyruvate [cytosol] + D-glucitol [extracellular space] => Pyruvate [cytosol] + D-Sorbitol 6-phosphate [cytosol]
   Genes: CLI_RS17510 and CLI_RS17515 and CLI_RS17505 and CLI_RS17625 and unknown gene

147. L-serine reversible transport via proton symport (SERt2r)
   H+ [extracellular space] + L-serine [extracellular space] <=> H+ [cytosol] + L-serine [cytosol]

148. sulfate transport in via proton symport (SO4t2)
   H+ [extracellular space] + sulfate [extracellular space] <=> H+ [cytosol] + sulfate [cytosol]
   Genes: CLI_RS17140

149. spermidine transport via ABC system (SPMDabc), EC 3.6.3.31
   ATP [cytosol] + H2O [cytosol] + Spermidine [extracellular space] => ADP [cytosol] + H+ [cytosol] + phosphate [cytosol] + Spermidine [cytosol]
   Genes: unknown genes and CLI_RS03040 and unknown gene and (CLI_RS05815 or CLI_RS03030) and CLI_RS03035 and unknown gene

150. Succinate transport via diffusion (SUCCt)
   Succinate [cytosol] <=> Succinate [extracellular space]

151. sucrose transport via PEP:Pyr PTS (SUCpts), EC 2.7.1.69
   Phosphoenolpyruvate [cytosol] + Sucrose [extracellular space] => Pyruvate [cytosol] + Sucrose 6-phosphate [cytosol]
   Genes: unknown genes and CLI_RS17625 and unknown gene

152. sulfoacetate transport via ABC system (SULFACabc)
   ATP [cytosol] + H2O [cytosol] + sulfoacetate [extracellular space] => ADP [cytosol] + H+ [cytosol] + phosphate [cytosol] + sulfoacetate [cytosol]
   Genes: unknown gene and CLI_RS07140 and CLI_RS16560

153. taurine transport via ABC system (TAURabc), EC 3.6.3.36
   ATP [cytosol] + H2O [cytosol] + Taurine [extracellular space] => ADP [cytosol] + H+ [cytosol] + phosphate [cytosol] + Taurine [cytosol]
   Genes: (CLI_RS07140 and CLI_RS16560 and unknown gene) or CLI_RS07130

154. thiamine transport via ABC system (THMabc)
   ATP [cytosol] + H2O [cytosol] + Thiamin [extracellular space] => ADP [cytosol] + H+ [cytosol] + phosphate [cytosol] + Thiamin [cytosol]
   Genes: 441772.13.3220_25.peg or 441772.13.3221_24.peg

155. Thiamine Transport in via Proton Antiport (THMt3)
   H+ [cytosol] + Thiamin [extracellular space] <=> H+ [extracellular space] + Thiamin [cytosol]
   Genes: CLI_RS10410

156. L-threonine reversible transport via proton symport (THRt2r)
   H+ [extracellular space] + L-threonine [extracellular space] <=> H+ [cytosol] + L-threonine [cytosol]

157. Trimethylamine transport via proton symport, reversible (TMAt2r)
   H+ [extracellular space] + trimethylamine [extracellular space] <=> H+ [cytosol] + trimethylamine [cytosol]

158. trehalose transport via PEP:Pyr PTS (TREpts), EC 2.7.1.69
   Phosphoenolpyruvate [cytosol] + Trehalose [extracellular space] => Pyruvate [cytosol] + alpha,alpha-Trehalose 6-phosphate [cytosol]
   Genes: unknown gene and CLI_RS17625 and CLI_RS10055 and CLI_RS10055

159. L-tryptophan reversible transport via proton symport (TRPt2r)
   H+ [extracellular space] + L-tryptophan [extracellular space] <=> H+ [cytosol] + L-tryptophan [cytosol]
   Genes: CLI_RS14535

160. L-tyrosine reversible transport via proton symport (TYRt2r)
   H+ [extracellular space] + L-tyrosine [extracellular space] <=> H+ [cytosol] + L-tyrosine [cytosol]

161. uracil transport in via proton symport (URAt2)
   H+ [extracellular space] + uracil [extracellular space] => H+ [cytosol] + uracil [cytosol]
   Genes: CLI_RS10410 or (CLI_RS07620 or WP_012100675.1)

162. Urea Transport via Facilitate Diffusion (UREAt)
   Urea [extracellular space] <=> Urea [cytosol]

163. L-valine transport via ABC system (VALabc)
   ATP [cytosol] + H2O [cytosol] + L-valine [extracellular space] => ADP [cytosol] + H+ [cytosol] + phosphate [cytosol] + L-valine [cytosol]
   Genes: 441772.13.463_22.peg or 441772.13.464_23.peg or 441772.13.465_26.peg or 441772.13.466_25.peg or 441772.13.467_24.peg

164. L-valine reversible transport via proton symport (VALt2r)
   H+ [extracellular space] + L-valine [extracellular space] <=> H+ [cytosol] + L-valine [cytosol]
   Genes: CLI_RS04300 or CLI_RS10960 or CLI_RS16855 or CLI_RS16810 or CLI_RS04295

165. L-Valine Transport in via Sodium Symport (VALt4)
   Sodium [extracellular space] + L-valine [extracellular space] => Sodium [cytosol] + L-valine [cytosol]
   Genes: 441772.13.821_27.peg or 441772.13.822_27.peg

166. xanthine transport in via proton symport (XANt2)
   H+ [extracellular space] + Xanthine [extracellular space] => H+ [cytosol] + Xanthine [cytosol]
   Genes: 441772.13.2862.peg

167. D-Xylose Reversible Transport (XYLt)
   aldehydo-D-xylose [extracellular space] <=> aldehydo-D-xylose [cytosol]
   Genes: CLI_RS06220

168. Major Facilitator (Mfs) Tcdb:2.A.18.6.3 (r1144)
   L-glutamate [extracellular space] + Sodium [extracellular space] => L-glutamate [cytosol] + Sodium [cytosol]
   Genes: CLI_RS01340 or (CLI_RS09930 or CLI_RS03050)

169. Major Facilitator(MFS) TCDB:2.A.1.14.6 (r2137)
   Chloride [extracellular space] <=> Chloride [cytosol]

170. 7-Aminoclonazepam transport, reversible, hypothetical reaction (t7ACZP)
   7-Aminoclonazepam [extracellular space] <=> 7-Aminoclonazepam [cytosol]

171. 7-Amino Nitrozepam transport, reversible, hypothetical reaction (tANZP)
   7-Amino Nitrozepam [extracellular space] <=> 7-Amino Nitrozepam [cytosol]

172. Chloramphenicol transport, reversible, hypothetical reaction (tCAP)
   Chloramphenicol [extracellular space] <=> Chloramphenicol [cytosol]

173. Clonazepam transport, reversible, hypothetical reaction (tCZP)
   Clonazepam [extracellular space] <=> Clonazepam [cytosol]

174. Nitrosochloramphenicol transport, reversible, hypothetical reaction (tNCAP)
   Nitrosochloramphenicol [extracellular space] <=> Nitrosochloramphenicol [cytosol]

175. Nitrazepam transport, reversible, hypothetical reaction (tNZP)
   Nitrazepam, Benzalin, Neozepam [extracellular space] <=> Nitrazepam, Benzalin, Neozepam [cytosol]

176. Copper transport via ABC system (Cuabc), EC 3.6.3.4
   ATP [cytosol] + Cu2+ [extracellular space] + H2O [cytosol] => ADP [cytosol] + Cu2+ [cytosol] + H+ [cytosol] + phosphate [cytosol]
   Genes: CLI_RS10510 or WP_011988154.1 or CLI_RS06755 or CLI_RS06765

177. Copper export via ATPase (Cut1), EC 3.6.3, 3.6.3.4
   ATP [cytosol] + Cu2+ [cytosol] + H2O [cytosol] => ADP [cytosol] + Cu2+ [extracellular space] + H+ [cytosol] + phosphate [cytosol]
   Genes: CLI_RS06765 or CLI_RS06755 or WP_011988154.1 or CLI_RS10510

178. Folate Transport by ABCa11 (FOLABCCte)
   ATP [cytosol] + Folate [cytosol] + H2O [cytosol] => ADP [cytosol] + Folate [extracellular space] + H+ [cytosol] + phosphate [cytosol]
   Genes: 441772.13.3506_26.peg or 441772.13.3508_27.peg or 441772.13.804_25.peg

179. Folate Transport via Proton Symport (FOLt)
   Folate [extracellular space] + H+ [extracellular space] <=> Folate [cytosol] + H+ [cytosol]

180. magnesium transport via ABC system (MG2abc), EC 3.6.3.2
   ATP [cytosol] + H2O [cytosol] + magnesium [extracellular space] => ADP [cytosol] + H+ [cytosol] + magnesium [cytosol] + phosphate [cytosol]

181. magnesium transport in/out via permease (no H+) (MGt5)
   magnesium [cytosol] <=> magnesium [extracellular space]
   Genes: (WP_003384427.1 or WP_011988015.1) or (CLI_RS13040 or CLI_RS00380)